# Nicotinate and nicotinamide metabolism - Leclercia sp. LSNIH3
KEGG pathway leh00760
Organism: Leclercia sp. LSNIH3 (Prokaryotes > Bacteria > Enterobacteria > Leclercia)
Projected from a reference pathway through KEGG orthologs, so not all of it need apply to this organism.
Class: Metabolism > Metabolism of cofactors and vitamins

NAD biosynthesis, aspartate => quinolinate => NAD (module M00115, complete in this genome)
Step 1: L-Aspartate => Iminoaspartate. L-Aspartate + Oxygen <=> Iminoaspartate + Hydrogen peroxide (R00481, EC 1.4.3.16). Catalysed by L-aspartate oxidase: C3F35_17600.
Step 2: Iminoaspartate => Quinolinate. Quinolinate + 2 H2O + Orthophosphate <=> Iminoaspartate + Glycerone phosphate (R04292, EC 2.5.1.72). Catalysed by quinolinate synthase: C3F35_04975.
Step 3: Quinolinate => Nicotinate D-ribonucleotide. Nicotinate D-ribonucleotide + Diphosphate + CO2 <=> Quinolinate + 5-Phospho-alpha-D-ribose 1-diphosphate (R03348, EC 2.4.2.19). Catalysed by nicotinate-nucleotide pyrophosphorylase (carboxylating): C3F35_07945.
Step 4: Nicotinate D-ribonucleotide <=> Deamino-NAD+. ATP + Nicotinate D-ribonucleotide <=> Diphosphate + Deamino-NAD+ (R03005, EC 2.7.7.1, 2.7.7.18). Catalysed by nicotinate-nucleotide adenylyltransferase: C3F35_05410; HTH-type transcriptional regulator, transcriptional repressor of NAD biosynthesis genes: C3F35_08480.
Step 5: Deamino-NAD+ => NAD+. ATP + Deamino-NAD+ + Ammonia <=> AMP + Diphosphate + NAD+ (R00189, EC 6.3.1.5). Catalysed by NAD+ synthase: nadE (C3F35_02170).

Further reactions
- Succinate semialdehyde => Succinate. Succinate semialdehyde + NAD+ + H2O <=> Succinate + NADH + H+ (R00713, EC 1.2.1.16, 1.2.1.24). Catalysed by succinate-semialdehyde dehydrogenase / glutarate-semialdehyde dehydrogenase: C3F35_08890, C3F35_09145, gabD (C3F35_14330), C3F35_26265; succinate-semialdehyde dehydrogenase: C3F35_00635.
- Succinate semialdehyde => Succinate. Succinate semialdehyde + NADP+ + H2O <=> Succinate + NADPH + H+ (R00714, EC 1.2.1.16, 1.2.1.79). Catalysed by succinate-semialdehyde dehydrogenase / glutarate-semialdehyde dehydrogenase: C3F35_08890, C3F35_09145, gabD, C3F35_26265; succinate-semialdehyde dehydrogenase: C3F35_00635.
- Nicotinate D-ribonucleotide <=> Nicotinate. Nicotinate D-ribonucleotide + Diphosphate + ADP + Orthophosphate <=> Nicotinate + 5-Phospho-alpha-D-ribose 1-diphosphate + ATP + H2O + H+ (R01724, EC 6.3.4.21). Catalysed by nicotinate phosphoribosyltransferase: pncB (C3F35_03805).
- Nicotinate D-ribonucleotide => Nicotinate D-ribonucleoside. Nicotinate D-ribonucleotide + H2O <=> Nicotinate D-ribonucleoside + Orthophosphate (R03346, EC 3.1.3.5). Catalysed by 5'-nucleotidase: C3F35_05280; 5'/3'-nucleotidase: C3F35_16565; 5'-nucleotidase / UDP-sugar diphosphatase: ushA (C3F35_06320).
- Nicotinate D-ribonucleoside <=> Nicotinate. Nicotinate D-ribonucleoside + Orthophosphate <=> Nicotinate + alpha-D-Ribose 1-phosphate + H+ (R02295, EC 2.4.2.1). Catalysed by purine-nucleoside phosphorylase: deoD (C3F35_08505).
- Deamino-NAD+ => Nicotinate D-ribonucleotide. Deamino-NAD+ + H2O <=> AMP + Nicotinate D-ribonucleotide (R03004, EC 3.6.1.22, 3.6.1.9). Catalysed by NAD+ diphosphatase: C3F35_10595; nucleoside triphosphate diphosphatase: C3F35_16430.
- Nicotinamide => Nicotinate. Nicotinamide + H2O <=> Nicotinate + Ammonia (R01268, EC 3.5.1.19). Catalysed by nicotinamidase/pyrazinamidase: C3F35_02300.
- NAD+ => Nicotinamide D-ribonucleotide. NAD+ + H2O <=> AMP + Nicotinamide D-ribonucleotide (R00103, EC 3.6.1.22, 3.6.1.9). Catalysed by NAD+ diphosphatase: C3F35_10595; nucleoside triphosphate diphosphatase: C3F35_16430.
- Nicotinamide D-ribonucleotide <=> NAD+. ATP + Nicotinamide D-ribonucleotide <=> Diphosphate + NAD+ (R00137, EC 2.7.7.1, 2.7.7.18). Catalysed by nicotinate-nucleotide adenylyltransferase: C3F35_05410; HTH-type transcriptional regulator, transcriptional repressor of NAD biosynthesis genes: C3F35_08480.
- NAD+ => NADP+. ATP + NAD+ <=> ADP + NADP+ (R00104, EC 2.7.1.23). Catalysed by NAD+ kinase: C3F35_17390.
- NAD+ <=> NADP+. NADPH + NAD+ <=> NADP+ + NADH (R00112, EC 1.6.1.1). Catalysed by NAD(P) transhydrogenase: C3F35_12470.
- NAD+ => Nicotinamide. NAD+ + Histone N6-acetyl-L-lysine + H2O <=> Nicotinamide + Histone-L-lysine + O-Acetyl-ADP-ribose + H+ (R10633, EC 2.3.1.286). Catalysed by NAD-dependent protein deacetylase/lipoamidase: C3F35_02600.
- NAD+ => Nicotinamide. NAD+ + Protein N6-acetyl-L-lysine + H2O <=> Nicotinamide + Protein lysine + O-Acetyl-ADP-ribose + H+ (R10634, EC 2.3.1.286). Catalysed by NAD-dependent protein deacetylase/lipoamidase: C3F35_02600.
- NAD+ <=> NADP+. NADPH + NAD+ + H+ <=> NADP+ + NADH + H+ (R13176, EC 7.1.1.1). Catalysed by proton-translocating NAD(P)+ transhydrogenase subunit alpha: pntA (C3F35_01370); proton-translocating NAD(P)+ transhydrogenase subunit beta: C3F35_01365.
- Nicotinamide D-ribonucleotide => Nicotinate D-ribonucleotide. Nicotinamide D-ribonucleotide + H2O <=> Nicotinate D-ribonucleotide + Ammonia (R02322, EC 3.5.1.42). Catalysed by nicotinamide-nucleotide amidase: C3F35_16685.
- Nicotinamide D-ribonucleotide => Nicotinamide-beta-riboside. Nicotinamide D-ribonucleotide + H2O <=> Nicotinamide-beta-riboside + Orthophosphate (R02323, EC 3.1.3.5). Catalysed by 5'-nucleotidase: C3F35_05280; 5'/3'-nucleotidase: C3F35_16565; 5'-nucleotidase / UDP-sugar diphosphatase: ushA.
- Nicotinamide-beta-riboside <=> Nicotinamide. Nicotinamide-beta-riboside + Orthophosphate <=> Nicotinamide + alpha-D-Ribose 1-phosphate (R02294, EC 2.4.2.1). Catalysed by purine-nucleoside phosphorylase: deoD.
- Nicotinamide-beta-riboside => Nicotinamide D-ribonucleotide. ATP + Nicotinamide-beta-riboside <=> ADP + Nicotinamide D-ribonucleotide (R02324, EC 2.7.1.22). Catalysed by HTH-type transcriptional regulator, transcriptional repressor of NAD biosynthesis genes: C3F35_08480.

Modules complete in this genome
- NAD biosynthesis, aspartate => quinolinate => NAD (M00115)
